One subsystem of AGORA2 Salmonella enterica subsp enterica serovar Newport str CVM 19443, a genome-scale metabolic model of Salmonella enterica subsp enterica serovar Newport str CVM 19443, version 2.01: 15 reactions and 20 genes.

- D-Erythrose 4-phosphate + H2O + NAD+ <=> 4-Phospho-D-erythronate + 2 H+ + NADH in the cytosol. Erythrose 4-phosphate dehydrogenase (EC 1.2.1.72), encoded by SEEN443_RS41525 or (SEEN443_RS42985 or WP_000218340.1).
- 4-Phospho-D-erythronate + NAD+ <=> H+ + NADH + 2-Oxo-3-hydroxy-4-phosphobutanoate in the cytosol. Erythronate 4-phosphate (4per) dehydrogenase (EC 1.1.1.290), encoded by 858309.3.3931_4.peg or 858309.3.4276_3.peg.
- L-glutamate + 2-Oxo-3-hydroxy-4-phosphobutanoate <=> 2-Oxoglutarate + O-Phospho-4-hydroxy-L-threonine in the cytosol. O-Phospho-4-hydroxy-L-threonine:2-oxoglutarate aminotransferase (EC 2.6.1.52), encoded by 858309.3.3419.peg.
- H2O + O-Phospho-4-hydroxy-L-threonine => 4-Hydroxy-L-threonine + phosphate in the cytosol. 4-Hydroxy-L-threonine synthase (EC 4.2.3.1), encoded by WP_000781110.1 or SEEN443_RS29385.
- NAD+ + O-Phospho-4-hydroxy-L-threonine <=> 2-Amino-3-oxo-4-phosphonooxybutyrate + H+ + NADH in the cytosol. NAD-dependent threonine 4-phosphate dehydrogenase (EC 1.1.1.262), encoded by 858309.3.685_6.peg.
- 2-Amino-3-oxo-4-phosphonooxybutyrate + H+ => 3-Amino-2-oxopropyl phosphate + CO2 in the cytosol. 4-hydroxythreonine-4-phosphate dehydrogenase (EC 1.1.1.262), encoded by SEEN443_RS28105 or SEEN443_RS27730.
- 3-Amino-2-oxopropyl phosphate + 1-deoxy-D-xylulose 5-phosphate => 2 H2O + H+ + Pyridoxine 5-phosphate + phosphate in the cytosol. pyridoxine 5-phosphate synthase (EC 2.6.99.2), encoded by 858309.3.1052.peg.
- O2 + Pyridoxine 5-phosphate => Hydrogen peroxide + Pyridoxal 5-phosphate in the cytosol. Pyridoxine 5-Phosphate Oxidase (EC 1.4.3.5), encoded by 858309.3.3459.peg.
- H2O + Pyridoxal 5-phosphate => phosphate + Pyridoxal in the cytosol. Pyridoxal 5-Phosphate Phosphatase (EC 3.1.3.74), encoded by 858309.3.206_16.peg.
- ATP + Pyridoxal => ADP + H+ + Pyridoxal 5-phosphate in the cytosol. Pyridoxal Kinase (EC 2.7.1.35), encoded by 858309.3.1146_11.peg or 858309.3.3457_11.peg.
- NAD+ + Pyridoxine 5-phosphate => H+ + NADH + Pyridoxal 5-phosphate in the cytosol. pyridoxine 5-phosphate oxidase (anaerboic (EC 1.4.3.5), no gene assigned.
- NAD+ + O-Phospho-4-hydroxy-L-threonine <=> 3-Amino-2-oxopropyl phosphate + CO2 + NADH in the cytosol. 4-(phosphonooxy)threonine:NAD oxidoreductase, encoded by SEEN443_RS27730 or SEEN443_RS28105.
- ATP + Pyridoxamine => ADP + H+ + Pyridoxamine 5-phosphate in the cytosol. Pyridoxamine Kinase (EC 2.7.1.35), encoded by SEEN443_RS40755 or (SEEN443_RS29380 or WP_000241685.1).
- H2O + O2 + Pyridoxamine 5-phosphate => Hydrogen peroxide + Ammonium + Pyridoxal 5-phosphate in the cytosol. Pyridoxamine 5-Phosphate Oxidase (EC 1.4.3.5), encoded by SEEN443_RS40765.
- ATP + Pyridoxine => ADP + H+ + Pyridoxine 5-phosphate in the cytosol. Pyridoxine Kinase (EC 2.7.1.35), encoded by SEEN443_RS40755 or (SEEN443_RS29380 or WP_000241685.1).

Subsystem: Vitamin B6 metabolism